One subsystem of Path2Models BMID000000142615, a genome-scale metabolic model of Eubacterium rectale M104/1: 3 reactions and 3 genes.
The model assigns no subsystems; reactions are grouped by the KEGG pathway of their KEGG reaction, so a group may be only a fragment of its pathway. Arrows are two-way because the pipeline did not curate directions.

1. Acetyl-CoA:acetyl-CoA C-acetyltransferase, EC 2.3.1.16, 2.3.1.9
   CoA + acetoacetyl-CoA(4-) <=> 2 acetyl-CoA(4-)  (intracellular)
   Genes: ERE_22580

2. (S)-3-Hydroxybutanoyl-CoA:NAD+ oxidoreductase, EC 1.1.1.157, 1.1.1.211, 1.1.1.35
   H(+) + NADH(2-) + acetoacetyl-CoA(4-) <=> (S)-3-hydroxybutanoyl-CoA(4-) + NAD(+)  (intracellular)
   Genes: ERE_22570

3. (S)-3-Hydroxybutanoyl-CoA hydro-lyase, EC 4.2.1.-, 4.2.1.116, 4.2.1.17, 4.2.1.55
   H2O + crotonoyl-CoA(4-) <=> (S)-3-hydroxybutanoyl-CoA(4-)  (intracellular)
   Genes: ERE_20960

Genes: ERE_22580, ERE_22570, ERE_20960

Subsystem: Tryptophan metabolism